Organism: Saccharomyces cerevisiae
Category: Metabolite Pathway / Metabolic

Description
The biosynthesis of cardiolipin (CL) begins in the endoplasmic reticulum. Glycerone phosphate interacts with an NADPH resulting in the release of NADP and glycerol 3-phosphate. Glycerol 3-phosphate reacts with glycerol-3-phosphate O-acyltransferase resulting in the release of 1-acyl-sn-glycerol 3-phosphate (lysophosphatidic acid or LysoPA). The resulting compound reacts with an acyl-CoA via lysophosphatidate acyltransferase, resulting in the release of a phosphatidic acid (PA or 1,2-diacyl-sn-glycerol 3-phosphate). Phosphatidic acid is transported to the mitochondrial outer membrane. Once in, it gets transported into the mitochondrial inner membrane. The phosphatidic acid reacts with cytidine triphosphate through a phosphatidate cytidyltransferase resulting in the release of a CDP-diacylglycerol (CDP-DG). The resulting compound reacts with a glycerol 3-phosphate through a CDP-diacylglycerol-glycerol-3-phosphate 3-phosphatidyltransferase resulting in the release of cytidine monophosphate and phosphatidylglycerophosphate (PGP). PGP reacts with phosphatidylglycerophosphatase GEP4 resulting in the release of phosphatidylglycerol (PG). PG reacts with a CDP-DG through a cardiolipin synthase resulting in the release of CL and cytidine monophosphate. Cardiolipin remodelling begins with the removal of an acyl chain to form 1-monolysocardiolipin (1-MLCL) via the lipase Cld1p. This is followed by the enzyme Taz1p transferring an acyl chain from a phospholipid (e.g. phosphatidylcholine) to reform cardiolipin.

Reactions and transport
1. Hydrogen Ion + Glycerone phosphate + NADPH => NADP + Glycerol 3-phosphate
2. (2E)-Hexadecenoyl-CoA + Glycerol 3-phosphate => Coenzyme A + 1-palmitoylglycerol 3-phosphate; catalysed by Glycerol-3-phosphate O-acyltransferase (GPT2, SCT1)
3. Palmityl-CoA + 1-palmitoylglycerol 3-phosphate => Coenzyme A + PA(16:0/18:1(11Z)); catalysed by oleoyl-CoA: lysophosphatidate acyltransferase (LOA1, ALE1, TGL4, SLC1, TGL5)
4. Transport: PA(16:0/18:1(11Z)) [Mitochondrial Outer Membrane] => PA(16:0/18:1(11Z)) [Inner Membrane]; transporter: Ups1/Mdm35p heterodimer (UPS1, MDM35)
5. Transport: PA(16:0/18:1(11Z)) [Endoplasmic Reticulum] => PA(16:0/18:1(11Z)) [Mitochondrial Outer Membrane]; transporter: ERMES COMPLEX (MMM1, MDM12, MDM10, MDM34)
6. Cytidine triphosphate + PA(16:0/18:1(11Z)) + Hydrogen Ion => CDP-DG(16:0/18:1(11Z)) + Pyrophosphate; catalysed by Phosphatidate cytidylyltransferase (CDS1, TAM41); EC 2.7.7.41
7. CDP-DG(16:0/18:1(11Z)) + Glycerol 3-phosphate => Cytidine monophosphate + Hydrogen Ion + PGP(16:0/18:1(11Z)); catalysed by CDP-diacylglycerol--glycerol-3-phosphate 3-phosphatidyltransferase (PGS1); EC 2.7.8.5
8. Water + PGP(16:0/18:1(11Z)) => PG(16:0/18:1(11Z)) + Phosphate; catalysed by Phosphatidylglycerophosphatase GEP4, mitochondrial (GEP4); EC 3.1.3.27
9. CDP-DG(18:1(9Z)/20:1(13Z)) + PG(16:0/18:1(11Z)) => Cytidine monophosphate + Hydrogen Ion + CL(16:0/18:1(11Z)/18:1(9Z)/20:1(13Z)); catalysed by Cardiolipin synthase (CMP-forming) (CRD1); EC 2.7.8.41
10. CL(16:0/18:1(11Z)/18:1(9Z)/20:1(13Z)) => CL(16:0/18:1(11Z)/18:1(9Z)/20:1(13Z)) (the change is not specified)
11. CL(16:0/18:1(11Z)/18:1(9Z)/20:1(13Z)) => 1-MLCL(0:0/16:0/16:0/16:0); catalysed by lipase Cldp1 (CENPK1137D_3078)
12. 1-MLCL(0:0/16:0/16:0/16:0) => 2-MLCL(16:0/16:0/16:0/0:0)
13. 2-MLCL(16:0/16:0/16:0/0:0) => 2-MLCL(16:0/16:0/16:0/0:0) (the change is not specified)
14. 2-MLCL(16:0/16:0/16:0/0:0) => CL(16:0/18:1(11Z)/18:1(9Z)/20:1(13Z)); catalysed by transacylase Taz1p (CENPK1137D_1833)

Proteins
Glycerol-3-phosphate O-acyltransferase 2 (GPT2, P36148); Glycerol-3-phosphate O-acyltransferase 1 (SCT1, P32784); acyl-CoA:lyso-phospholipid acyltransferase (ALE1, Q08548); Probable 1-acyl-sn-glycerol-3-phosphate acyltransferase (SLC1, P33333); Lipase 4 (TGL4, P36165); Lysophosphatidic acid:oleoyl-CoA acyltransferase 1 (LOA1, Q06508); Lipase 5 (TGL5, Q12043); CDP-diacylglycerol--glycerol-3-phosphate 3-phosphatidyltransferase (PGS1, P25578); Phosphatidate cytidylyltransferase, mitochondrial (TAM41, P53230); Phosphatidylglycerophosphatase GEP4, mitochondrial (GEP4, P38812); Protein UPS1, mitochondrial (UPS1, Q05776); Mitochondrial distribution and morphology protein 34 (MDM34, P53083); Phosphatidate cytidylyltransferase (CDS1, P38221); Mitochondrial distribution and morphology protein 35 (MDM35, O60200); Maintenance of mitochondrial morphology protein 1 (MMM1, P41800); Mitochondrial distribution and morphology protein 10 (MDM10, P18409); Mitochondrial distribution and morphology protein 12 (MDM12, Q92328); Cardiolipin synthase (CMP-forming) (CRD1, Q07560); lipase Cldp1 (CENPK1137D_3078, N1P9W4); transacylase Taz1p (CENPK1137D_1833, N1NWI7)

Metabolites
(2E)-Hexadecenoyl-CoA; 1-MLCL(0:0/16:0/16:0/16:0); 1-palmitoylglycerol 3-phosphate; 2-MLCL(16:0/16:0/16:0/0:0); CDP-DG(16:0/18:1(11Z)); CDP-DG(18:1(9Z)/20:1(13Z)); CL(16:0/18:1(11Z)/18:1(9Z)/20:1(13Z)); Coenzyme A; Cytidine monophosphate; Cytidine triphosphate; Glycerol 3-phosphate; Glycerone phosphate; Hydrogen Ion; NADP; NADPH; PA(16:0/18:1(11Z)); PG(16:0/18:1(11Z)); PGP(16:0/18:1(11Z)); Palmityl-CoA; Phosphate; Pyrophosphate; Water

References
PMID 24184646, PMID 8196651, PMID 7961476, PMID 15210723, PMID 7476212, PMID 8789261, PMID 9169874, PMID 11544256, PMID 8196765, PMID 24374639, PMID 7608137, PMID 1332308, PMID 8972579

Pathway: Cardiolipin Biosynthesis CL(16:0/18:1(11Z)/18:1(9Z)/20:1(13Z)) (SMP0011754, PW012612)